One subsystem of Ectocarpus_Saccharina_orthofinder (natJimenez/eukaryo_methods), a genome-scale metabolic model of an organism or community that the file does not name: 10 reactions and 46 genes.

1. enolase
   2-phospho-D-glycerate <-> H2O + phosphoenolpyruvate  (cytosol)
   Genes: (CBN76679.1) or (CBJ32586.1) or (CBN78148.1)

2. pyruvate kinase
   phosphoenolpyruvate + ADP + H+ -> ATP + pyruvate  (cytosol)
   Genes: (CBJ32589.1) or (CBJ30464.1) or (CBN80295.1)

3. phosphoglycerate mutase
   2-phospho-D-glycerate <-> 3-phospho-D-glycerate  (cytosol)
   Genes: (CBN79496.1) or (CBJ28845.1) or (CBN79553.1 and CBN79554.1) or (CBN78717.1) or (CBN75661.1) or (CBN79401.1 and CBN79400.1) or (CBJ32671.1) or (CBJ28520.1) or (CBJ48614.1) or (CBN78654.1) or (CBN75597.1) or (CBJ33526.1)

4. phosphoglycerate kinase
   3-phospho-D-glycerate + ATP <-> 3-phospho-D-glyceroyl-phosphate + ADP  (cytosol)
   Genes: (CBN75623.1) or (CBN79775.1) or (CBJ32148.1) or (CBN75134.1 and CBN75135.1) or (CBN73855.1)

5. glyceraldehyde 3-phosphate dehydrogenase
   D-glyceraldehyde 3-phosphate + phosphate + NAD+ <-> H+ + 3-phospho-D-glyceroyl-phosphate + NADH  (cytosol)
   Genes: (CBJ30340.1) or (CBJ32822.1) or (CBJ31240.1) or (CBN75386.1) or (CBJ29997.1)

6. phosphoglycerate mutase
   2-phospho-D-glycerate <-> 3-phospho-D-glycerate  (cytosol)
   Genes: (CBN79553.1 and CBN79554.1) or (CBJ28845.1) or (CBN78717.1) or (CBN79496.1) or (CBN75597.1) or (CBJ33526.1)

7. 6-phosphofructokinase
   ATP + β-D-fructofuranose 6-phosphate -> H+ + ADP + β-D-fructose 1,6-bisphosphate  (cytosol)
   Genes: (CBJ30811.1) or (CBJ31829.1)

8. fructose bisphosphate aldolase
   β-D-fructose 1,6-bisphosphate <-> glycerone phosphate + D-glyceraldehyde 3-phosphate  (cytosol)
   Genes: (CBJ33066.1) or (CBJ29230.1) or (CBJ30268.1) or (CBJ48329.1)

9. triosephosphate isomerase
   D-glyceraldehyde 3-phosphate <-> glycerone phosphate  (cytosol)
   Genes: (CBJ32973.1) or (CBJ31207.1) or (CBJ30340.1) or (CBJ30902.1)

10. fructose-1,6-bisphosphatase
   H2O + β-D-fructose 1,6-bisphosphate -> β-D-fructofuranose 6-phosphate + phosphate  (cytosol)
   Genes: (CBJ29826.1) or (CBN76290.1) or (CBJ29285.1) or (CBN74703.1) or (CBN77737.1) or (CBN75354.1)

Subsystem: glycolysis II (from fructose 6-phosphate)